212042.8 (emmamglass/PATHGENN): Glycine, serine and threonine metabolism
Organism: Anaplasma phagocytophilum str. HZ
8 reactions and 10 genes.
The model file names no subsystems; reactions are grouped by the subsystem or pathway that their identifiers have in BiGG, VMH, KEGG or MetaCyc, so a group may be only a fragment of its pathway.
The model names genes by KEGG entries, such as kci:CKCE_0405. These are probably homologs, not this organism's own genes.

1. Aspartate-Semialdehyde Dehydrogenase, EC 1.2.1.11
   NADPH + H+ + 4-Phospho-L-aspartate <-> NADP + Phosphate + L-Aspartate4-semialdehyde  (cytosol)
   Genes: kci:CKCE_0405 or aph:APH_1346

2. Cdp-Diacylglycerol:L-Serine 3-Phosphatidyltransferase, EC 2.7.8.8
   L-Serine + CDP-diacylglycerol <-> CMP + H+ + ps_BS  (cytosol)
   Genes: apy:YYU_02625

3. S-Aminomethyldihydrolipoylprotein:(6S)-Tetrahydrofolate Aminomethyltransferase (Ammonia-Forming), EC 2.1.2.10
   S-Aminomethyldihydrolipoylprotein + Tetrahydrofolate <-> NH3 + 5-10-Methylenetetrahydrofolate + Dihydrolipolprotein  (cytosol)
   Genes: mym:A176_000558

4. 5,10-Methylenetetrahydrofolate:glycine hydroxymethyltransferase, EC 2.1.2.1
   L-Serine + Tetrahydrofolate <-> H2O + Glycine + 5-10-Methylenetetrahydrofolate  (cytosol)
   Genes: aph:APH_0154

5. 5-aminolevulinate synthase, EC 2.3.1.37
   Glycine + H+ + Succinyl-CoA <-> 5-Aminolevulinate + CoA + CO2  (cytosol)
   Genes: aph:APH_1243

6. dihydrolipoylprotein:NAD+ oxidoreductase, EC 1.8.1.4
   Dihydrolipolprotein + NAD <-> Lipoylprotein + NADH + H+  (cytosol)
   Genes: aph:APH_0065 or aph:APH_0393

7. Aminoacetone:Oxygen Oxidoreductase(Deaminating), EC 1.4.3.21, 1.4.3.4
   Aminoacetone + H2O + O2 -> 2-Oxopropanal + NH3 + H2O2  (cytosol)
   Genes: halc:EY643_07630

8. O-Phospho-L-homoserine phospho-lyase (adding water), EC 4.2.3.1, 4.2.99.2
   O-Phospho-L-homoserine + H2O -> Phosphate + L-Threonine  (cytosol)
   Genes: chyo:CHH_0674